Zeatin biosynthesis in Bacillus cereus IS075
Subsystem of AGORA2 Bacillus cereus IS075, a genome-scale metabolic model of Bacillus cereus IS075, version 2.01. It holds 3 reactions and 3 genes.

1. 2-Isopentenyl-diphosphate:ATP delta2-isopentenyltransferase
   ATP + Dimethylallyl diphosphate + proton <=> Isopentenyladenosine-5-triphosphate + Diphosphate  (cytosol)
   Genes: IAU_RS29185 or WP_002081846.1

2. 2-Isopentenyl-diphosphate:ADP delta2-isopentenyltransferase
   ADP + Dimethylallyl diphosphate + proton <=> Isopnetenyladenosine-5-diphosphate + Diphosphate  (cytosol)
   Genes: WP_002081846.1 or IAU_RS29185

3. Thiazole tautomerase (TenI)
   2-[(2R,5Z)-2-Carboxy-4-methylthiazol-5(2H)-ylidene]ethyl phosphate <=> 4-Methyl-5-[2-(phosphonooxy)ethyl]-1,3-thiazole-2-carboxylate  (cytosol)
   Genes: 718220.3.5325_3.peg

Genes: IAU_RS29185, WP_002081846.1, 718220.3.5325_3.peg